ecModel (SysBioChalmers/EnzymeConstrained_humanModels): Vitamin E metabolism (part 2 of 4)
Organism: Homo sapiens
493 reactions and 58 genes.

- 9-carboxy-gamma-chromanol + ATP + CoA + H+ + H2O + NAD+ + O2 -> pmet_HMR_6472 in the mitochondria. (arm), encoded by ACAA1 or HSD17B10 or HADHA or ACOX3 or ACOT7 or ACOT8 or ACOT2 or ECHS1 or SLC27A1 or HSD17B4 or BAAT or HADHB or HADH or SLC27A2 or SLC27A3 or AASDH or ACOX1 or ACSF2 or SLC27A4 or ACAA2 or ACSF3 or ACOT4 or ACOT1 or AMACR or ENSG00000263163 or ENSG00000276559.
- 1.8769e-05 prot_P09110 [extracellular] + pmet_HMR_6472 [mitochondria] -> 7-carboxy-gamma-chromanol [mitochondria] + AMP [mitochondria] + H2O2 [mitochondria] + NADH [mitochondria] + PPi [mitochondria] + propanoyl-CoA [mitochondria]. (No1), encoded by ACAA1.
- 7-carboxy-gamma-chromanol + ATP + CoA + H+ + H2O + NAD+ + O2 -> pmet_HMR_6473 in the mitochondria. (arm), encoded by ACAA1 or HSD17B10 or HADHA or ACOX3 or ACOT7 or ACOT8 or ACOT2 or ECHS1 or SLC27A1 or HSD17B4 or BAAT or HADHB or HADH or SLC27A2 or SLC27A3 or AASDH or ACOX1 or ACSF2 or SLC27A4 or ACAA2 or ACSF3 or ACOT4 or ACOT1 or AMACR or ENSG00000263163 or ENSG00000276559.
- 1.8769e-05 prot_P09110 [extracellular] + pmet_HMR_6473 [mitochondria] -> 5-carboxy-gamma-chromanol [mitochondria] + acetyl-CoA [mitochondria] + AMP [mitochondria] + H2O2 [mitochondria] + NADH [mitochondria] + PPi [mitochondria]. (No1), encoded by ACAA1.
- 1.5288e-07 prot_Q99714 [extracellular] + pmet_HMR_6473 [mitochondria] -> 5-carboxy-gamma-chromanol [mitochondria] + acetyl-CoA [mitochondria] + AMP [mitochondria] + H2O2 [mitochondria] + NADH [mitochondria] + PPi [mitochondria]. (No2), encoded by HSD17B10.
- 2.3837e-06 prot_P40939 [extracellular] + pmet_HMR_6473 [mitochondria] -> 5-carboxy-gamma-chromanol [mitochondria] + acetyl-CoA [mitochondria] + AMP [mitochondria] + H2O2 [mitochondria] + NADH [mitochondria] + PPi [mitochondria]. (No3), encoded by HADHA.
- 12.8601 prot_O15254 [extracellular] + pmet_HMR_6473 [mitochondria] -> 5-carboxy-gamma-chromanol [mitochondria] + acetyl-CoA [mitochondria] + AMP [mitochondria] + H2O2 [mitochondria] + NADH [mitochondria] + PPi [mitochondria]. (No4), encoded by ACOX3.
- 8.4175e-07 prot_O00154 [extracellular] + pmet_HMR_6473 [mitochondria] -> 5-carboxy-gamma-chromanol [mitochondria] + acetyl-CoA [mitochondria] + AMP [mitochondria] + H2O2 [mitochondria] + NADH [mitochondria] + PPi [mitochondria]. (No5), encoded by ACOT7.
- 1.5964e-07 prot_O14734 [extracellular] + pmet_HMR_6473 [mitochondria] -> 5-carboxy-gamma-chromanol [mitochondria] + acetyl-CoA [mitochondria] + AMP [mitochondria] + H2O2 [mitochondria] + NADH [mitochondria] + PPi [mitochondria]. (No6), encoded by ACOT8.
- 8.4175e-07 prot_P49753 [extracellular] + pmet_HMR_6473 [mitochondria] -> 5-carboxy-gamma-chromanol [mitochondria] + acetyl-CoA [mitochondria] + AMP [mitochondria] + H2O2 [mitochondria] + NADH [mitochondria] + PPi [mitochondria]. (No7), encoded by ACOT2.
- 4.9017e-08 prot_P30084 [extracellular] + pmet_HMR_6473 [mitochondria] -> 5-carboxy-gamma-chromanol [mitochondria] + acetyl-CoA [mitochondria] + AMP [mitochondria] + H2O2 [mitochondria] + NADH [mitochondria] + PPi [mitochondria]. (No8), encoded by ECHS1.
- 4.6296e-05 prot_Q6PCB7 [extracellular] + pmet_HMR_6473 [mitochondria] -> 5-carboxy-gamma-chromanol [mitochondria] + acetyl-CoA [mitochondria] + AMP [mitochondria] + H2O2 [mitochondria] + NADH [mitochondria] + PPi [mitochondria]. (No9), encoded by SLC27A1.
- 1.4172e-06 prot_P51659 [extracellular] + pmet_HMR_6473 [mitochondria] -> 5-carboxy-gamma-chromanol [mitochondria] + acetyl-CoA [mitochondria] + AMP [mitochondria] + H2O2 [mitochondria] + NADH [mitochondria] + PPi [mitochondria]. (No10), encoded by HSD17B4.
- 8.4175e-07 prot_Q14032 [extracellular] + pmet_HMR_6473 [mitochondria] -> 5-carboxy-gamma-chromanol [mitochondria] + acetyl-CoA [mitochondria] + AMP [mitochondria] + H2O2 [mitochondria] + NADH [mitochondria] + PPi [mitochondria]. (No11), encoded by BAAT.
- 1.8769e-05 prot_P55084 [extracellular] + pmet_HMR_6473 [mitochondria] -> 5-carboxy-gamma-chromanol [mitochondria] + acetyl-CoA [mitochondria] + AMP [mitochondria] + H2O2 [mitochondria] + NADH [mitochondria] + PPi [mitochondria]. (No12), encoded by HADHB.
- 1.5288e-07 prot_Q16836 [extracellular] + pmet_HMR_6473 [mitochondria] -> 5-carboxy-gamma-chromanol [mitochondria] + acetyl-CoA [mitochondria] + AMP [mitochondria] + H2O2 [mitochondria] + NADH [mitochondria] + PPi [mitochondria]. (No13), encoded by HADH.
- 0.0095785 prot_O14975 [extracellular] + pmet_HMR_6473 [mitochondria] -> 5-carboxy-gamma-chromanol [mitochondria] + acetyl-CoA [mitochondria] + AMP [mitochondria] + H2O2 [mitochondria] + NADH [mitochondria] + PPi [mitochondria]. (No14), encoded by SLC27A2.
- 4.6296e-05 prot_Q5K4L6 [extracellular] + pmet_HMR_6473 [mitochondria] -> 5-carboxy-gamma-chromanol [mitochondria] + acetyl-CoA [mitochondria] + AMP [mitochondria] + H2O2 [mitochondria] + NADH [mitochondria] + PPi [mitochondria]. (No15), encoded by SLC27A3.
- 4.6296e-05 prot_Q4L235 [extracellular] + pmet_HMR_6473 [mitochondria] -> 5-carboxy-gamma-chromanol [mitochondria] + acetyl-CoA [mitochondria] + AMP [mitochondria] + H2O2 [mitochondria] + NADH [mitochondria] + PPi [mitochondria]. (No16), encoded by AASDH.
- 12.8601 prot_Q15067 [extracellular] + pmet_HMR_6473 [mitochondria] -> 5-carboxy-gamma-chromanol [mitochondria] + acetyl-CoA [mitochondria] + AMP [mitochondria] + H2O2 [mitochondria] + NADH [mitochondria] + PPi [mitochondria]. (No17), encoded by ACOX1.
- 4.6296e-05 prot_Q96CM8 [extracellular] + pmet_HMR_6473 [mitochondria] -> 5-carboxy-gamma-chromanol [mitochondria] + acetyl-CoA [mitochondria] + AMP [mitochondria] + H2O2 [mitochondria] + NADH [mitochondria] + PPi [mitochondria]. (No18), encoded by ACSF2.
- 4.6296e-05 prot_Q6P1M0 [extracellular] + pmet_HMR_6473 [mitochondria] -> 5-carboxy-gamma-chromanol [mitochondria] + acetyl-CoA [mitochondria] + AMP [mitochondria] + H2O2 [mitochondria] + NADH [mitochondria] + PPi [mitochondria]. (No19), encoded by SLC27A4.
- 1.8769e-05 prot_P42765 [extracellular] + pmet_HMR_6473 [mitochondria] -> 5-carboxy-gamma-chromanol [mitochondria] + acetyl-CoA [mitochondria] + AMP [mitochondria] + H2O2 [mitochondria] + NADH [mitochondria] + PPi [mitochondria]. (No20), encoded by ACAA2.
- 4.6296e-05 prot_Q4G176 [extracellular] + pmet_HMR_6473 [mitochondria] -> 5-carboxy-gamma-chromanol [mitochondria] + acetyl-CoA [mitochondria] + AMP [mitochondria] + H2O2 [mitochondria] + NADH [mitochondria] + PPi [mitochondria]. (No21), encoded by ACSF3.
- 8.4175e-07 prot_Q8N9L9 [extracellular] + pmet_HMR_6473 [mitochondria] -> 5-carboxy-gamma-chromanol [mitochondria] + acetyl-CoA [mitochondria] + AMP [mitochondria] + H2O2 [mitochondria] + NADH [mitochondria] + PPi [mitochondria]. (No22), encoded by ACOT4.
- 8.4175e-07 prot_Q86TX2 [extracellular] + pmet_HMR_6473 [mitochondria] -> 5-carboxy-gamma-chromanol [mitochondria] + acetyl-CoA [mitochondria] + AMP [mitochondria] + H2O2 [mitochondria] + NADH [mitochondria] + PPi [mitochondria]. (No23), encoded by ACOT1.
- 4.5612e-06 prot_Q9UHK6 [extracellular] + pmet_HMR_6473 [mitochondria] -> 5-carboxy-gamma-chromanol [mitochondria] + acetyl-CoA [mitochondria] + AMP [mitochondria] + H2O2 [mitochondria] + NADH [mitochondria] + PPi [mitochondria]. (No24), encoded by AMACR.
- 1.5288e-07 prot_Q99714 [extracellular] + pmet_HMR_6472 [mitochondria] -> 7-carboxy-gamma-chromanol [mitochondria] + AMP [mitochondria] + H2O2 [mitochondria] + NADH [mitochondria] + PPi [mitochondria] + propanoyl-CoA [mitochondria]. (No2), encoded by HSD17B10.
- 2.3837e-06 prot_P40939 [extracellular] + pmet_HMR_6472 [mitochondria] -> 7-carboxy-gamma-chromanol [mitochondria] + AMP [mitochondria] + H2O2 [mitochondria] + NADH [mitochondria] + PPi [mitochondria] + propanoyl-CoA [mitochondria]. (No3), encoded by HADHA.
- 12.8601 prot_O15254 [extracellular] + pmet_HMR_6472 [mitochondria] -> 7-carboxy-gamma-chromanol [mitochondria] + AMP [mitochondria] + H2O2 [mitochondria] + NADH [mitochondria] + PPi [mitochondria] + propanoyl-CoA [mitochondria]. (No4), encoded by ACOX3.
- 8.4175e-07 prot_O00154 [extracellular] + pmet_HMR_6472 [mitochondria] -> 7-carboxy-gamma-chromanol [mitochondria] + AMP [mitochondria] + H2O2 [mitochondria] + NADH [mitochondria] + PPi [mitochondria] + propanoyl-CoA [mitochondria]. (No5), encoded by ACOT7.
- 1.5964e-07 prot_O14734 [extracellular] + pmet_HMR_6472 [mitochondria] -> 7-carboxy-gamma-chromanol [mitochondria] + AMP [mitochondria] + H2O2 [mitochondria] + NADH [mitochondria] + PPi [mitochondria] + propanoyl-CoA [mitochondria]. (No6), encoded by ACOT8.
- 8.4175e-07 prot_P49753 [extracellular] + pmet_HMR_6472 [mitochondria] -> 7-carboxy-gamma-chromanol [mitochondria] + AMP [mitochondria] + H2O2 [mitochondria] + NADH [mitochondria] + PPi [mitochondria] + propanoyl-CoA [mitochondria]. (No7), encoded by ACOT2.
- 4.9017e-08 prot_P30084 [extracellular] + pmet_HMR_6472 [mitochondria] -> 7-carboxy-gamma-chromanol [mitochondria] + AMP [mitochondria] + H2O2 [mitochondria] + NADH [mitochondria] + PPi [mitochondria] + propanoyl-CoA [mitochondria]. (No8), encoded by ECHS1.
- 4.6296e-05 prot_Q6PCB7 [extracellular] + pmet_HMR_6472 [mitochondria] -> 7-carboxy-gamma-chromanol [mitochondria] + AMP [mitochondria] + H2O2 [mitochondria] + NADH [mitochondria] + PPi [mitochondria] + propanoyl-CoA [mitochondria]. (No9), encoded by SLC27A1.
- 1.4172e-06 prot_P51659 [extracellular] + pmet_HMR_6472 [mitochondria] -> 7-carboxy-gamma-chromanol [mitochondria] + AMP [mitochondria] + H2O2 [mitochondria] + NADH [mitochondria] + PPi [mitochondria] + propanoyl-CoA [mitochondria]. (No10), encoded by HSD17B4.
- 8.4175e-07 prot_Q14032 [extracellular] + pmet_HMR_6472 [mitochondria] -> 7-carboxy-gamma-chromanol [mitochondria] + AMP [mitochondria] + H2O2 [mitochondria] + NADH [mitochondria] + PPi [mitochondria] + propanoyl-CoA [mitochondria]. (No11), encoded by BAAT.
- 1.8769e-05 prot_P55084 [extracellular] + pmet_HMR_6472 [mitochondria] -> 7-carboxy-gamma-chromanol [mitochondria] + AMP [mitochondria] + H2O2 [mitochondria] + NADH [mitochondria] + PPi [mitochondria] + propanoyl-CoA [mitochondria]. (No12), encoded by HADHB.
- 1.5288e-07 prot_Q16836 [extracellular] + pmet_HMR_6472 [mitochondria] -> 7-carboxy-gamma-chromanol [mitochondria] + AMP [mitochondria] + H2O2 [mitochondria] + NADH [mitochondria] + PPi [mitochondria] + propanoyl-CoA [mitochondria]. (No13), encoded by HADH.
- 0.0095785 prot_O14975 [extracellular] + pmet_HMR_6472 [mitochondria] -> 7-carboxy-gamma-chromanol [mitochondria] + AMP [mitochondria] + H2O2 [mitochondria] + NADH [mitochondria] + PPi [mitochondria] + propanoyl-CoA [mitochondria]. (No14), encoded by SLC27A2.
- 4.6296e-05 prot_Q5K4L6 [extracellular] + pmet_HMR_6472 [mitochondria] -> 7-carboxy-gamma-chromanol [mitochondria] + AMP [mitochondria] + H2O2 [mitochondria] + NADH [mitochondria] + PPi [mitochondria] + propanoyl-CoA [mitochondria]. (No15), encoded by SLC27A3.
- 4.6296e-05 prot_Q4L235 [extracellular] + pmet_HMR_6472 [mitochondria] -> 7-carboxy-gamma-chromanol [mitochondria] + AMP [mitochondria] + H2O2 [mitochondria] + NADH [mitochondria] + PPi [mitochondria] + propanoyl-CoA [mitochondria]. (No16), encoded by AASDH.
- 12.8601 prot_Q15067 [extracellular] + pmet_HMR_6472 [mitochondria] -> 7-carboxy-gamma-chromanol [mitochondria] + AMP [mitochondria] + H2O2 [mitochondria] + NADH [mitochondria] + PPi [mitochondria] + propanoyl-CoA [mitochondria]. (No17), encoded by ACOX1.
- 4.6296e-05 prot_Q96CM8 [extracellular] + pmet_HMR_6472 [mitochondria] -> 7-carboxy-gamma-chromanol [mitochondria] + AMP [mitochondria] + H2O2 [mitochondria] + NADH [mitochondria] + PPi [mitochondria] + propanoyl-CoA [mitochondria]. (No18), encoded by ACSF2.
- 4.6296e-05 prot_Q6P1M0 [extracellular] + pmet_HMR_6472 [mitochondria] -> 7-carboxy-gamma-chromanol [mitochondria] + AMP [mitochondria] + H2O2 [mitochondria] + NADH [mitochondria] + PPi [mitochondria] + propanoyl-CoA [mitochondria]. (No19), encoded by SLC27A4.
- 1.8769e-05 prot_P42765 [extracellular] + pmet_HMR_6472 [mitochondria] -> 7-carboxy-gamma-chromanol [mitochondria] + AMP [mitochondria] + H2O2 [mitochondria] + NADH [mitochondria] + PPi [mitochondria] + propanoyl-CoA [mitochondria]. (No20), encoded by ACAA2.
- 4.6296e-05 prot_Q4G176 [extracellular] + pmet_HMR_6472 [mitochondria] -> 7-carboxy-gamma-chromanol [mitochondria] + AMP [mitochondria] + H2O2 [mitochondria] + NADH [mitochondria] + PPi [mitochondria] + propanoyl-CoA [mitochondria]. (No21), encoded by ACSF3.
- 8.4175e-07 prot_Q8N9L9 [extracellular] + pmet_HMR_6472 [mitochondria] -> 7-carboxy-gamma-chromanol [mitochondria] + AMP [mitochondria] + H2O2 [mitochondria] + NADH [mitochondria] + PPi [mitochondria] + propanoyl-CoA [mitochondria]. (No22), encoded by ACOT4.
- 8.4175e-07 prot_Q86TX2 [extracellular] + pmet_HMR_6472 [mitochondria] -> 7-carboxy-gamma-chromanol [mitochondria] + AMP [mitochondria] + H2O2 [mitochondria] + NADH [mitochondria] + PPi [mitochondria] + propanoyl-CoA [mitochondria]. (No23), encoded by ACOT1.
- 4.5612e-06 prot_Q9UHK6 [extracellular] + pmet_HMR_6472 [mitochondria] -> 7-carboxy-gamma-chromanol [mitochondria] + AMP [mitochondria] + H2O2 [mitochondria] + NADH [mitochondria] + PPi [mitochondria] + propanoyl-CoA [mitochondria]. (No24), encoded by AMACR.
- 1.5288e-07 prot_Q99714 [extracellular] + pmet_HMR_6471 [mitochondria] -> 9-carboxy-gamma-chromanol [mitochondria] + acetyl-CoA [mitochondria] + AMP [mitochondria] + H2O2 [mitochondria] + NADH [mitochondria] + PPi [mitochondria]. (No2), encoded by HSD17B10.
- 2.3837e-06 prot_P40939 [extracellular] + pmet_HMR_6471 [mitochondria] -> 9-carboxy-gamma-chromanol [mitochondria] + acetyl-CoA [mitochondria] + AMP [mitochondria] + H2O2 [mitochondria] + NADH [mitochondria] + PPi [mitochondria]. (No3), encoded by HADHA.
- 12.8601 prot_O15254 [extracellular] + pmet_HMR_6471 [mitochondria] -> 9-carboxy-gamma-chromanol [mitochondria] + acetyl-CoA [mitochondria] + AMP [mitochondria] + H2O2 [mitochondria] + NADH [mitochondria] + PPi [mitochondria]. (No4), encoded by ACOX3.
- 8.4175e-07 prot_O00154 [extracellular] + pmet_HMR_6471 [mitochondria] -> 9-carboxy-gamma-chromanol [mitochondria] + acetyl-CoA [mitochondria] + AMP [mitochondria] + H2O2 [mitochondria] + NADH [mitochondria] + PPi [mitochondria]. (No5), encoded by ACOT7.
- 1.5964e-07 prot_O14734 [extracellular] + pmet_HMR_6471 [mitochondria] -> 9-carboxy-gamma-chromanol [mitochondria] + acetyl-CoA [mitochondria] + AMP [mitochondria] + H2O2 [mitochondria] + NADH [mitochondria] + PPi [mitochondria]. (No6), encoded by ACOT8.
- 8.4175e-07 prot_P49753 [extracellular] + pmet_HMR_6471 [mitochondria] -> 9-carboxy-gamma-chromanol [mitochondria] + acetyl-CoA [mitochondria] + AMP [mitochondria] + H2O2 [mitochondria] + NADH [mitochondria] + PPi [mitochondria]. (No7), encoded by ACOT2.
- 4.9017e-08 prot_P30084 [extracellular] + pmet_HMR_6471 [mitochondria] -> 9-carboxy-gamma-chromanol [mitochondria] + acetyl-CoA [mitochondria] + AMP [mitochondria] + H2O2 [mitochondria] + NADH [mitochondria] + PPi [mitochondria]. (No8), encoded by ECHS1.
- 4.6296e-05 prot_Q6PCB7 [extracellular] + pmet_HMR_6471 [mitochondria] -> 9-carboxy-gamma-chromanol [mitochondria] + acetyl-CoA [mitochondria] + AMP [mitochondria] + H2O2 [mitochondria] + NADH [mitochondria] + PPi [mitochondria]. (No9), encoded by SLC27A1.
- 1.4172e-06 prot_P51659 [extracellular] + pmet_HMR_6471 [mitochondria] -> 9-carboxy-gamma-chromanol [mitochondria] + acetyl-CoA [mitochondria] + AMP [mitochondria] + H2O2 [mitochondria] + NADH [mitochondria] + PPi [mitochondria]. (No10), encoded by HSD17B4.
- 8.4175e-07 prot_Q14032 [extracellular] + pmet_HMR_6471 [mitochondria] -> 9-carboxy-gamma-chromanol [mitochondria] + acetyl-CoA [mitochondria] + AMP [mitochondria] + H2O2 [mitochondria] + NADH [mitochondria] + PPi [mitochondria]. (No11), encoded by BAAT.
- 1.8769e-05 prot_P55084 [extracellular] + pmet_HMR_6471 [mitochondria] -> 9-carboxy-gamma-chromanol [mitochondria] + acetyl-CoA [mitochondria] + AMP [mitochondria] + H2O2 [mitochondria] + NADH [mitochondria] + PPi [mitochondria]. (No12), encoded by HADHB.
- 1.5288e-07 prot_Q16836 [extracellular] + pmet_HMR_6471 [mitochondria] -> 9-carboxy-gamma-chromanol [mitochondria] + acetyl-CoA [mitochondria] + AMP [mitochondria] + H2O2 [mitochondria] + NADH [mitochondria] + PPi [mitochondria]. (No13), encoded by HADH.
- 0.0095785 prot_O14975 [extracellular] + pmet_HMR_6471 [mitochondria] -> 9-carboxy-gamma-chromanol [mitochondria] + acetyl-CoA [mitochondria] + AMP [mitochondria] + H2O2 [mitochondria] + NADH [mitochondria] + PPi [mitochondria]. (No14), encoded by SLC27A2.
- 4.6296e-05 prot_Q5K4L6 [extracellular] + pmet_HMR_6471 [mitochondria] -> 9-carboxy-gamma-chromanol [mitochondria] + acetyl-CoA [mitochondria] + AMP [mitochondria] + H2O2 [mitochondria] + NADH [mitochondria] + PPi [mitochondria]. (No15), encoded by SLC27A3.
- 4.6296e-05 prot_Q4L235 [extracellular] + pmet_HMR_6471 [mitochondria] -> 9-carboxy-gamma-chromanol [mitochondria] + acetyl-CoA [mitochondria] + AMP [mitochondria] + H2O2 [mitochondria] + NADH [mitochondria] + PPi [mitochondria]. (No16), encoded by AASDH.
- 12.8601 prot_Q15067 [extracellular] + pmet_HMR_6471 [mitochondria] -> 9-carboxy-gamma-chromanol [mitochondria] + acetyl-CoA [mitochondria] + AMP [mitochondria] + H2O2 [mitochondria] + NADH [mitochondria] + PPi [mitochondria]. (No17), encoded by ACOX1.
- 4.6296e-05 prot_Q96CM8 [extracellular] + pmet_HMR_6471 [mitochondria] -> 9-carboxy-gamma-chromanol [mitochondria] + acetyl-CoA [mitochondria] + AMP [mitochondria] + H2O2 [mitochondria] + NADH [mitochondria] + PPi [mitochondria]. (No18), encoded by ACSF2.
- 4.6296e-05 prot_Q6P1M0 [extracellular] + pmet_HMR_6471 [mitochondria] -> 9-carboxy-gamma-chromanol [mitochondria] + acetyl-CoA [mitochondria] + AMP [mitochondria] + H2O2 [mitochondria] + NADH [mitochondria] + PPi [mitochondria]. (No19), encoded by SLC27A4.
- 1.8769e-05 prot_P42765 [extracellular] + pmet_HMR_6471 [mitochondria] -> 9-carboxy-gamma-chromanol [mitochondria] + acetyl-CoA [mitochondria] + AMP [mitochondria] + H2O2 [mitochondria] + NADH [mitochondria] + PPi [mitochondria]. (No20), encoded by ACAA2.
- 4.6296e-05 prot_Q4G176 [extracellular] + pmet_HMR_6471 [mitochondria] -> 9-carboxy-gamma-chromanol [mitochondria] + acetyl-CoA [mitochondria] + AMP [mitochondria] + H2O2 [mitochondria] + NADH [mitochondria] + PPi [mitochondria]. (No21), encoded by ACSF3.
- 8.4175e-07 prot_Q8N9L9 [extracellular] + pmet_HMR_6471 [mitochondria] -> 9-carboxy-gamma-chromanol [mitochondria] + acetyl-CoA [mitochondria] + AMP [mitochondria] + H2O2 [mitochondria] + NADH [mitochondria] + PPi [mitochondria]. (No22), encoded by ACOT4.
- 8.4175e-07 prot_Q86TX2 [extracellular] + pmet_HMR_6471 [mitochondria] -> 9-carboxy-gamma-chromanol [mitochondria] + acetyl-CoA [mitochondria] + AMP [mitochondria] + H2O2 [mitochondria] + NADH [mitochondria] + PPi [mitochondria]. (No23), encoded by ACOT1.
- 4.5612e-06 prot_Q9UHK6 [extracellular] + pmet_HMR_6471 [mitochondria] -> 9-carboxy-gamma-chromanol [mitochondria] + acetyl-CoA [mitochondria] + AMP [mitochondria] + H2O2 [mitochondria] + NADH [mitochondria] + PPi [mitochondria]. (No24), encoded by AMACR.
- 13-carboxy-alpha-tocopherol + ATP + CoA + H+ + H2O + NAD+ + O2 -> 11-carboxy-alpha-chromanol + AMP + H2O2 + NADH + PPi + propanoyl-CoA in the mitochondria. HMR_6482, no gene assigned.
- 11-carboxy-alpha-chromanol + ATP + CoA + H+ + H2O + NAD+ + O2 -> pmet_HMR_6484 in the mitochondria. (arm), encoded by ACAA1 or HSD17B10 or HADHA or ACOX3 or ACOT7 or ACOT8 or ACOT2 or ECHS1 or SLC27A1 or HSD17B4 or BAAT or HADHB or HADH or SLC27A2 or SLC27A3 or AASDH or ACOX1 or ACSF2 or SLC27A4 or ACAA2 or ACSF3 or ACOT4 or ACOT1 or AMACR or ENSG00000263163 or ENSG00000276559.
- 1.8769e-05 prot_P09110 [extracellular] + pmet_HMR_6484 [mitochondria] -> 9-carboxy-alpha-chromanol [mitochondria] + acetyl-CoA [mitochondria] + AMP [mitochondria] + H2O2 [mitochondria] + NADH [mitochondria] + PPi [mitochondria]. (No1), encoded by ACAA1.
- 9-carboxy-alpha-chromanol + ATP + CoA + H+ + H2O + NAD+ + O2 -> pmet_HMR_6486 in the mitochondria. (arm), encoded by ACAA1 or HSD17B10 or HADHA or ACOX3 or ACOT7 or ACOT8 or ACOT2 or ECHS1 or SLC27A1 or HSD17B4 or BAAT or HADHB or HADH or SLC27A2 or SLC27A3 or AASDH or ACOX1 or ACSF2 or SLC27A4 or ACAA2 or ACSF3 or ACOT4 or ACOT1 or AMACR or ENSG00000263163 or ENSG00000276559.
- 1.8769e-05 prot_P09110 [extracellular] + pmet_HMR_6486 [mitochondria] -> 7-carboxy-alpha-chromanol [mitochondria] + AMP [mitochondria] + H2O2 [mitochondria] + NADH [mitochondria] + PPi [mitochondria] + propanoyl-CoA [mitochondria]. (No1), encoded by ACAA1.
- 7-carboxy-alpha-chromanol + ATP + CoA + H+ + H2O + NAD+ + O2 -> 5-carboxy-alpha-chromanol + acetyl-CoA + AMP + H2O2 + NADH + PPi in the mitochondria. HMR_6488, no gene assigned.
- 5-carboxy-alpha-chromanol + ATP + CoA + H+ + H2O + NAD+ + O2 -> pmet_HMR_6436 in the mitochondria. (arm), encoded by ACAA1 or HSD17B10 or HADHA or ACOX3 or ACOT7 or ACOT8 or ACOT2 or ECHS1 or SLC27A1 or HSD17B4 or BAAT or HADHB or HADH or SLC27A2 or SLC27A3 or AASDH or ACOX1 or ACSF2 or SLC27A4 or ACAA2 or ACSF3 or ACOT4 or ACOT1 or AMACR or ENSG00000263163 or ENSG00000276559.
- 1.8769e-05 prot_P09110 [extracellular] + pmet_HMR_6436 [mitochondria] -> 3-carboxy-alpha-chromanol [mitochondria] + AMP [mitochondria] + H2O2 [mitochondria] + NADH [mitochondria] + PPi [mitochondria] + propanoyl-CoA [mitochondria]. (No1), encoded by ACAA1.
- 1.5288e-07 prot_Q99714 [extracellular] + pmet_HMR_6436 [mitochondria] -> 3-carboxy-alpha-chromanol [mitochondria] + AMP [mitochondria] + H2O2 [mitochondria] + NADH [mitochondria] + PPi [mitochondria] + propanoyl-CoA [mitochondria]. (No2), encoded by HSD17B10.
- 2.3837e-06 prot_P40939 [extracellular] + pmet_HMR_6436 [mitochondria] -> 3-carboxy-alpha-chromanol [mitochondria] + AMP [mitochondria] + H2O2 [mitochondria] + NADH [mitochondria] + PPi [mitochondria] + propanoyl-CoA [mitochondria]. (No3), encoded by HADHA.
- 12.8601 prot_O15254 [extracellular] + pmet_HMR_6436 [mitochondria] -> 3-carboxy-alpha-chromanol [mitochondria] + AMP [mitochondria] + H2O2 [mitochondria] + NADH [mitochondria] + PPi [mitochondria] + propanoyl-CoA [mitochondria]. (No4), encoded by ACOX3.
- 8.4175e-07 prot_O00154 [extracellular] + pmet_HMR_6436 [mitochondria] -> 3-carboxy-alpha-chromanol [mitochondria] + AMP [mitochondria] + H2O2 [mitochondria] + NADH [mitochondria] + PPi [mitochondria] + propanoyl-CoA [mitochondria]. (No5), encoded by ACOT7.
- 1.5964e-07 prot_O14734 [extracellular] + pmet_HMR_6436 [mitochondria] -> 3-carboxy-alpha-chromanol [mitochondria] + AMP [mitochondria] + H2O2 [mitochondria] + NADH [mitochondria] + PPi [mitochondria] + propanoyl-CoA [mitochondria]. (No6), encoded by ACOT8.
- 8.4175e-07 prot_P49753 [extracellular] + pmet_HMR_6436 [mitochondria] -> 3-carboxy-alpha-chromanol [mitochondria] + AMP [mitochondria] + H2O2 [mitochondria] + NADH [mitochondria] + PPi [mitochondria] + propanoyl-CoA [mitochondria]. (No7), encoded by ACOT2.
- 4.9017e-08 prot_P30084 [extracellular] + pmet_HMR_6436 [mitochondria] -> 3-carboxy-alpha-chromanol [mitochondria] + AMP [mitochondria] + H2O2 [mitochondria] + NADH [mitochondria] + PPi [mitochondria] + propanoyl-CoA [mitochondria]. (No8), encoded by ECHS1.
- 4.6296e-05 prot_Q6PCB7 [extracellular] + pmet_HMR_6436 [mitochondria] -> 3-carboxy-alpha-chromanol [mitochondria] + AMP [mitochondria] + H2O2 [mitochondria] + NADH [mitochondria] + PPi [mitochondria] + propanoyl-CoA [mitochondria]. (No9), encoded by SLC27A1.
- 1.4172e-06 prot_P51659 [extracellular] + pmet_HMR_6436 [mitochondria] -> 3-carboxy-alpha-chromanol [mitochondria] + AMP [mitochondria] + H2O2 [mitochondria] + NADH [mitochondria] + PPi [mitochondria] + propanoyl-CoA [mitochondria]. (No10), encoded by HSD17B4.
- 8.4175e-07 prot_Q14032 [extracellular] + pmet_HMR_6436 [mitochondria] -> 3-carboxy-alpha-chromanol [mitochondria] + AMP [mitochondria] + H2O2 [mitochondria] + NADH [mitochondria] + PPi [mitochondria] + propanoyl-CoA [mitochondria]. (No11), encoded by BAAT.
- 1.8769e-05 prot_P55084 [extracellular] + pmet_HMR_6436 [mitochondria] -> 3-carboxy-alpha-chromanol [mitochondria] + AMP [mitochondria] + H2O2 [mitochondria] + NADH [mitochondria] + PPi [mitochondria] + propanoyl-CoA [mitochondria]. (No12), encoded by HADHB.
- 1.5288e-07 prot_Q16836 [extracellular] + pmet_HMR_6436 [mitochondria] -> 3-carboxy-alpha-chromanol [mitochondria] + AMP [mitochondria] + H2O2 [mitochondria] + NADH [mitochondria] + PPi [mitochondria] + propanoyl-CoA [mitochondria]. (No13), encoded by HADH.
- 0.0095785 prot_O14975 [extracellular] + pmet_HMR_6436 [mitochondria] -> 3-carboxy-alpha-chromanol [mitochondria] + AMP [mitochondria] + H2O2 [mitochondria] + NADH [mitochondria] + PPi [mitochondria] + propanoyl-CoA [mitochondria]. (No14), encoded by SLC27A2.
- 4.6296e-05 prot_Q5K4L6 [extracellular] + pmet_HMR_6436 [mitochondria] -> 3-carboxy-alpha-chromanol [mitochondria] + AMP [mitochondria] + H2O2 [mitochondria] + NADH [mitochondria] + PPi [mitochondria] + propanoyl-CoA [mitochondria]. (No15), encoded by SLC27A3.
- 4.6296e-05 prot_Q4L235 [extracellular] + pmet_HMR_6436 [mitochondria] -> 3-carboxy-alpha-chromanol [mitochondria] + AMP [mitochondria] + H2O2 [mitochondria] + NADH [mitochondria] + PPi [mitochondria] + propanoyl-CoA [mitochondria]. (No16), encoded by AASDH.
- 12.8601 prot_Q15067 [extracellular] + pmet_HMR_6436 [mitochondria] -> 3-carboxy-alpha-chromanol [mitochondria] + AMP [mitochondria] + H2O2 [mitochondria] + NADH [mitochondria] + PPi [mitochondria] + propanoyl-CoA [mitochondria]. (No17), encoded by ACOX1.
- 4.6296e-05 prot_Q96CM8 [extracellular] + pmet_HMR_6436 [mitochondria] -> 3-carboxy-alpha-chromanol [mitochondria] + AMP [mitochondria] + H2O2 [mitochondria] + NADH [mitochondria] + PPi [mitochondria] + propanoyl-CoA [mitochondria]. (No18), encoded by ACSF2.
- 4.6296e-05 prot_Q6P1M0 [extracellular] + pmet_HMR_6436 [mitochondria] -> 3-carboxy-alpha-chromanol [mitochondria] + AMP [mitochondria] + H2O2 [mitochondria] + NADH [mitochondria] + PPi [mitochondria] + propanoyl-CoA [mitochondria]. (No19), encoded by SLC27A4.
- 1.8769e-05 prot_P42765 [extracellular] + pmet_HMR_6436 [mitochondria] -> 3-carboxy-alpha-chromanol [mitochondria] + AMP [mitochondria] + H2O2 [mitochondria] + NADH [mitochondria] + PPi [mitochondria] + propanoyl-CoA [mitochondria]. (No20), encoded by ACAA2.
- 4.6296e-05 prot_Q4G176 [extracellular] + pmet_HMR_6436 [mitochondria] -> 3-carboxy-alpha-chromanol [mitochondria] + AMP [mitochondria] + H2O2 [mitochondria] + NADH [mitochondria] + PPi [mitochondria] + propanoyl-CoA [mitochondria]. (No21), encoded by ACSF3.
- 8.4175e-07 prot_Q8N9L9 [extracellular] + pmet_HMR_6436 [mitochondria] -> 3-carboxy-alpha-chromanol [mitochondria] + AMP [mitochondria] + H2O2 [mitochondria] + NADH [mitochondria] + PPi [mitochondria] + propanoyl-CoA [mitochondria]. (No22), encoded by ACOT4.
- 8.4175e-07 prot_Q86TX2 [extracellular] + pmet_HMR_6436 [mitochondria] -> 3-carboxy-alpha-chromanol [mitochondria] + AMP [mitochondria] + H2O2 [mitochondria] + NADH [mitochondria] + PPi [mitochondria] + propanoyl-CoA [mitochondria]. (No23), encoded by ACOT1.
- 4.5612e-06 prot_Q9UHK6 [extracellular] + pmet_HMR_6436 [mitochondria] -> 3-carboxy-alpha-chromanol [mitochondria] + AMP [mitochondria] + H2O2 [mitochondria] + NADH [mitochondria] + PPi [mitochondria] + propanoyl-CoA [mitochondria]. (No24), encoded by AMACR.
- 1.5288e-07 prot_Q99714 [extracellular] + pmet_HMR_6486 [mitochondria] -> 7-carboxy-alpha-chromanol [mitochondria] + AMP [mitochondria] + H2O2 [mitochondria] + NADH [mitochondria] + PPi [mitochondria] + propanoyl-CoA [mitochondria]. (No2), encoded by HSD17B10.
- 2.3837e-06 prot_P40939 [extracellular] + pmet_HMR_6486 [mitochondria] -> 7-carboxy-alpha-chromanol [mitochondria] + AMP [mitochondria] + H2O2 [mitochondria] + NADH [mitochondria] + PPi [mitochondria] + propanoyl-CoA [mitochondria]. (No3), encoded by HADHA.
- 12.8601 prot_O15254 [extracellular] + pmet_HMR_6486 [mitochondria] -> 7-carboxy-alpha-chromanol [mitochondria] + AMP [mitochondria] + H2O2 [mitochondria] + NADH [mitochondria] + PPi [mitochondria] + propanoyl-CoA [mitochondria]. (No4), encoded by ACOX3.
- 8.4175e-07 prot_O00154 [extracellular] + pmet_HMR_6486 [mitochondria] -> 7-carboxy-alpha-chromanol [mitochondria] + AMP [mitochondria] + H2O2 [mitochondria] + NADH [mitochondria] + PPi [mitochondria] + propanoyl-CoA [mitochondria]. (No5), encoded by ACOT7.
- 1.5964e-07 prot_O14734 [extracellular] + pmet_HMR_6486 [mitochondria] -> 7-carboxy-alpha-chromanol [mitochondria] + AMP [mitochondria] + H2O2 [mitochondria] + NADH [mitochondria] + PPi [mitochondria] + propanoyl-CoA [mitochondria]. (No6), encoded by ACOT8.
- 8.4175e-07 prot_P49753 [extracellular] + pmet_HMR_6486 [mitochondria] -> 7-carboxy-alpha-chromanol [mitochondria] + AMP [mitochondria] + H2O2 [mitochondria] + NADH [mitochondria] + PPi [mitochondria] + propanoyl-CoA [mitochondria]. (No7), encoded by ACOT2.
- 4.9017e-08 prot_P30084 [extracellular] + pmet_HMR_6486 [mitochondria] -> 7-carboxy-alpha-chromanol [mitochondria] + AMP [mitochondria] + H2O2 [mitochondria] + NADH [mitochondria] + PPi [mitochondria] + propanoyl-CoA [mitochondria]. (No8), encoded by ECHS1.
- 4.6296e-05 prot_Q6PCB7 [extracellular] + pmet_HMR_6486 [mitochondria] -> 7-carboxy-alpha-chromanol [mitochondria] + AMP [mitochondria] + H2O2 [mitochondria] + NADH [mitochondria] + PPi [mitochondria] + propanoyl-CoA [mitochondria]. (No9), encoded by SLC27A1.
- 1.4172e-06 prot_P51659 [extracellular] + pmet_HMR_6486 [mitochondria] -> 7-carboxy-alpha-chromanol [mitochondria] + AMP [mitochondria] + H2O2 [mitochondria] + NADH [mitochondria] + PPi [mitochondria] + propanoyl-CoA [mitochondria]. (No10), encoded by HSD17B4.